A KEGG organism pathway
Organism: Escherichia coli O103:H2 12009 (EHEC) (Prokaryotes > Bacteria > Enterobacteria > Escherichia)
Projected from a reference pathway through KEGG orthologs, so not all of it need apply to this organism.

[Reactions]
- 3-Chloro-2-methyldienelactone => 3-Chloro-2-methylmaleylacetate. 3-Chloro-2-methyldienelactone + H2O <=> 3-Chloro-2-methylmaleylacetate (R09220, EC 3.1.1.45). Catalysed by carboxymethylenebutenolidase: yghX (ECO103_3684), ysgA (ECO103_4333).
- 2-Chloro-5-methyl-cis-dienelactone => 2-Chloro-5-methylmaleylacetate. 2-Chloro-5-methyl-cis-dienelactone + H2O <=> 2-Chloro-5-methylmaleylacetate (R09222, EC 3.1.1.45). Catalysed by carboxymethylenebutenolidase: yghX, ysgA.

The pathway described above: Toluene degradation - Escherichia coli O103:H2 12009 (EHEC)
KEGG pathway eoh00623
Class: Metabolism > Xenobiotics biodegradation and metabolism
